Thiobacillus_2-1 (MedicineAndTheMicrobiome/AnalysisTools): Reactions with no subsystem (part 5 of 7)
Organism: an organism or community that the file does not name
1066 reactions.

620. N-acetyl-D-mannosamine transport via PTS (rxn10183)
   Phosphoenolpyruvate_cytosolic [cytoplasm] + acmana [extracellular] <=> Pyruvate_cytosolic [cytoplasm] + N-Acetylmannosamine-6-phosphate_cytosolic [cytoplasm]

621. D-sorbitol transport via PEP:Pyr PTS (rxn10184)
   Phosphoenolpyruvate_cytosolic [cytoplasm] + Sorbitol_extracellular [extracellular] <=> Pyruvate_cytosolic [cytoplasm] + Sorbitol-6-phosphate_cytosolic [cytoplasm]

622. Butyryl-[acyl-carrier protein]:malonyl-CoA (rxn05322), EC 1.3.1.9, 2.3.1.86
   H_cytosolic + NADH_cytosolic + But-2-enoyl-acyl-carrier-protein_cytosolic => NAD_cytosolic + Butyryl-ACP_cytosolic  (cytoplasm)

623. butyryl-[acyl-carrier protein]:malonyl-[acyl-carrier-protein] (rxn05346), EC 2.3.1.179, 2.3.1.180, 2.3.1.41
   H_cytosolic + Malonyl-acyl-carrierprotein_cytosolic + Butyryl-ACP_cytosolic => ACP_cytosolic + CO2_cytosolic + 3-Oxohexanoyl-acp_cytosolic  (cytoplasm)

624. (3R)-3-Hydroxyhexanoyl-[acyl-carrier-protein]:NADP+ oxidoreductase (rxn05337_HHYR2), EC 1.1.1.100, 2.3.1.85, 2.3.1.86
   H_cytosolic + NADPH_cytosolic + 3-Oxohexanoyl-acp_cytosolic => NADP_cytosolic + D-3-Hydroxyhexanoyl-acp_cytosolic  (cytoplasm)

625. (3R)-3-Hydroxybutanoyl-[acyl-carrier-protein] hydro-lyase (rxn05330), EC 2.3.1.85, 2.3.1.86, 4.2.1.58
   D-3-Hydroxyhexanoyl-acp_cytosolic <=> H2O_cytosolic + 2E-Hexenoyl-acp_cytosolic  (cytoplasm)

626. Hexanoyl-[acyl-carrier protein]:malonyl-CoA (rxn05326), EC 1.3.1.9, 2.3.1.86
   H_cytosolic + NADH_cytosolic + 2E-Hexenoyl-acp_cytosolic => NAD_cytosolic + Hexanoyl-ACP_cytosolic  (cytoplasm)

627. hexanoyl-[acyl-carrier protein]:malonyl-[acyl-carrier-protein] (rxn05350), EC 2.3.1.179, 2.3.1.180, 2.3.1.41
   H_cytosolic + Malonyl-acyl-carrierprotein_cytosolic + Hexanoyl-ACP_cytosolic => ACP_cytosolic + CO2_cytosolic + 3-oxooctanoyl-acp_cytosolic  (cytoplasm)

628. (3R)-3-Hydroxyoctanoyl-[acyl-carrier-protein]:NADP+ oxidoreductase (rxn05341_HOCR3), EC 1.1.1.100, 2.3.1.85, 2.3.1.86
   H_cytosolic + NADPH_cytosolic + 3-oxooctanoyl-acp_cytosolic => NADP_cytosolic + R-3-Hydroxyoctanoyl-acyl-carrier-protein_cytosolic  (cytoplasm)

629. (3R)-3-Hydroxybutanoyl-[acyl-carrier-protein] hydro-lyase (rxn05334), EC 2.3.1.85, 2.3.1.86, 4.2.1.58
   R-3-Hydroxyoctanoyl-acyl-carrier-protein_cytosolic <=> H2O_cytosolic + 2E-Octenoyl-acp_cytosolic  (cytoplasm)

630. Octanoyl-[acyl-carrier protein]:malonyl-CoA (rxn05325), EC 1.3.1.9, 2.3.1.86
   H_cytosolic + NADH_cytosolic + 2E-Octenoyl-acp_cytosolic => NAD_cytosolic + Octanoyl-ACP_cytosolic  (cytoplasm)

631. 3-Isopropylmalate:NAD+ oxidoreductase (rxn03062_IPMD), EC 1.1.1.85
   NAD_cytosolic + 3-Isopropylmalate_cytosolic => H_cytosolic + NADH_cytosolic + 2-isopropyl-3-oxosuccinate_cytosolic  (cytoplasm)

632. Tetradecanoyl-[acyl-carrier protein]:malonyl-CoA (rxn05323), EC 1.3.1.9, 2.3.1.86
   H_cytosolic + NADH_cytosolic + 2E-Tetradecenoyl-acp_cytosolic => Myristoyl-ACP_cytosolic + NAD_cytosolic  (cytoplasm)

633. Tetradecanoyl-[acyl-carrier protein]:malonyl-[acyl-carrier-protein] (rxn05344), EC 2.3.1.179, 2.3.1.180, 2.3.1.41
   H_cytosolic + Malonyl-acyl-carrierprotein_cytosolic + Myristoyl-ACP_cytosolic => ACP_cytosolic + CO2_cytosolic + 3-oxohexadecanoyl-acp_cytosolic  (cytoplasm)

634. (3R)-3-Hydroxypalmitoyl-[acyl-carrier-protein]:NADP+ oxidoreductase (rxn05336_HHDR7), EC 1.1.1.100, 2.3.1.85, 2.3.1.86
   H_cytosolic + NADPH_cytosolic + 3-oxohexadecanoyl-acp_cytosolic => NADP_cytosolic + R-3-hydroxypalmitoyl-acyl-carrierprotein_cytosolic  (cytoplasm)

635. (3R)-3-Hydroxypalmitoyl-[acyl-carrier-protein] hydro-lyase (rxn05332), EC 2.3.1.85, 2.3.1.86, 4.2.1.61
   R-3-hydroxypalmitoyl-acyl-carrierprotein_cytosolic <=> H2O_cytosolic + 2E-Hexadecenoyl-acp_cytosolic  (cytoplasm)

636. Uridine 5'-monophosphate phosphohydrolase (rxn00708), EC 3.1.3.5
   H2O_cytosolic + UMP_cytosolic => Phosphate_cytosolic + H_cytosolic + Uridine_cytosolic  (cytoplasm)

637. Dodecanoyl-[acyl-carrier protein]:malonyl-CoA (rxn05324), EC 1.3.1.9, 2.3.1.86
   H_cytosolic + NADH_cytosolic + 2E-Dodecenoyl-acp_cytosolic => Dodecanoyl-ACP_cytosolic + NAD_cytosolic  (cytoplasm)

638. dodecanoyl-[acyl-carrier-protein]:malonyl-[acyl-carrier-protein] (rxn05345), EC 2.3.1.179, 2.3.1.180, 2.3.1.41
   H_cytosolic + Malonyl-acyl-carrierprotein_cytosolic + Dodecanoyl-ACP_cytosolic => ACP_cytosolic + CO2_cytosolic + 3-oxotetradecanoyl-acp_cytosolic  (cytoplasm)

639. (3R)-3-Hydroxytetradecanoyl-[acyl-carrier-protein]:NADP+ (rxn05342_HTDR6), EC 1.1.1.100, 2.3.1.85, 2.3.1.86
   H_cytosolic + NADPH_cytosolic + 3-oxotetradecanoyl-acp_cytosolic => NADP_cytosolic + HMA_cytosolic  (cytoplasm)

640. (3R)-3-Hydroxypalmitoyl-[acyl-carrier-protein] hydro-lyase (rxn05335), EC 2.3.1.85, 2.3.1.86, 4.2.1.59
   HMA_cytosolic <=> H2O_cytosolic + 2E-Tetradecenoyl-acp_cytosolic  (cytoplasm)

641. Choline sulfate sulfohydrolase (rxn00756), EC 3.1.6.6
   H2O_cytosolic + Choline-sulfate_cytosolic => H_cytosolic + Sulfate_cytosolic + Choline_cytosolic  (cytoplasm)

642. Decanoyl-[acyl-carrier protein]:malonyl-CoA (rxn05327), EC 1.3.1.9, 2.3.1.86
   H_cytosolic + NADH_cytosolic + 2E-Decenoyl-acp_cytosolic => NAD_cytosolic + Decanoyl-ACP_cytosolic  (cytoplasm)

643. Decanoyl-[acyl-carrier protein]:malonyl-[acyl-carrier-protein] (rxn05348), EC 2.3.1.179, 2.3.1.180, 2.3.1.41
   H_cytosolic + Malonyl-acyl-carrierprotein_cytosolic + Decanoyl-ACP_cytosolic => ACP_cytosolic + CO2_cytosolic + 3-oxododecanoyl-acp_cytosolic  (cytoplasm)

644. (3R)-3-Hydroxydodecanoyl-[acyl-carrier-protein]:NADP+ oxidoreductase (rxn05340_HDDR5), EC 1.1.1.100, 2.3.1.85, 2.3.1.86
   H_cytosolic + NADPH_cytosolic + 3-oxododecanoyl-acp_cytosolic => NADP_cytosolic + D-3-Hydroxydodecanoyl-acp_cytosolic  (cytoplasm)

645. (3R)-3-Hydroxybutanoyl-[acyl-carrier-protein] hydro-lyase (rxn05331), EC 2.3.1.85, 2.3.1.86, 4.2.1.58
   D-3-Hydroxydodecanoyl-acp_cytosolic <=> H2O_cytosolic + 2E-Dodecenoyl-acp_cytosolic  (cytoplasm)

646. ADPribose ribophosphohydrolase (rxn00775), EC 3.6.1.-, 3.6.1.13, 3.6.1.21
   H2O_cytosolic + ADPribose_cytosolic => AMP_cytosolic + ribose-5-phosphate_cytosolic  (cytoplasm)

647. D-Ribose-5-phosphate ketol-isomerase (rxn00777), EC 5.3.1.6
   ribose-5-phosphate_cytosolic <=> D-Ribulose5-phosphate_cytosolic  (cytoplasm)

648. D-Ribulose-5-phosphate 3-epimerase (rxn01116), EC 5.1.3.1
   D-Ribulose5-phosphate_cytosolic <=> D-Xylulose5-phosphate_cytosolic  (cytoplasm)

649. D-Arabinose-5-phosphate ketol-isomerase (rxn01117), EC 5.3.1.13
   D-Arabinose5-phosphate_cytosolic <=> D-Ribulose5-phosphate_cytosolic  (cytoplasm)

650. 3,4-Dihydroxy-2-butanone 4-phosphate synthase (rxn05040), EC 4.1.99.12
   D-Ribulose5-phosphate_cytosolic => H_cytosolic + Formate_cytosolic + 3-4-dihydroxy-2-butanone4-phosphate_cytosolic  (cytoplasm)

651. Hexadecanoyl-[acyl-carrier protein]:malonyl-CoA (rxn05328), EC 1.3.1.9, 2.3.1.86
   H_cytosolic + NADH_cytosolic + 2E-Hexadecenoyl-acp_cytosolic => NAD_cytosolic + hexadecanoyl-acp_cytosolic  (cytoplasm)

652. 3-Oxooctodecanoyl-ACP:malonyl-[acyl-carrier-protein] C-acyltransferase (decarboxylating) (rxn05460), EC 2.3.1.0
   H_cytosolic + Malonyl-acyl-carrierprotein_cytosolic + hexadecanoyl-acp_cytosolic => ACP_cytosolic + CO2_cytosolic + 3-Oxooctodecanoyl-ACP_cytosolic  (cytoplasm)

653. NAD-dependent threonine 4-phosphate dehydrogenase (rxn03951_THPDH), EC 1.1.1.262
   NAD_cytosolic + 4-Phosphonooxy-threonine_cytosolic => H_cytosolic + NADH_cytosolic + 2-Amino-3-oxo-4-phosphonooxybutyrate_cytosolic  (cytoplasm)

654. (3R)-3-Hydroxydecanoyl-[acyl-carrier-protein]:NADP+ oxidoreductase (rxn05338_HDER4), EC 1.1.1.100, 2.3.1.85, 2.3.1.86
   H_cytosolic + NADPH_cytosolic + 3-oxodecanoyl-acp_cytosolic => NADP_cytosolic + R-3-Hydroxydecanoyl-acyl-carrier-protein_cytosolic  (cytoplasm)

655. (3R)-3-Hydroxybutanoyl-[acyl-carrier-protein] hydro-lyase (rxn05333), EC 2.3.1.85, 2.3.1.86, 4.2.1.58
   R-3-Hydroxydecanoyl-acyl-carrier-protein_cytosolic <=> H2O_cytosolic + 2E-Decenoyl-acp_cytosolic  (cytoplasm)

656. 5-Phosphoribosylamine:pyrophosphate phosphoribosyltransferase (rxn00790), EC 2.4.2.14
   H2O_cytosolic + L-Glutamine_cytosolic + PRPP_cytosolic => PPi_cytosolic + L-Glutamate_cytosolic + 5-Phosphoribosylamine_cytosolic  (cytoplasm)

657. L-Isoleucine:2-oxoglutarate aminotransferase (rxn01575), EC 2.6.1.42
   2-Oxoglutarate_cytosolic + L-Isoleucine_cytosolic <=> L-Glutamate_cytosolic + 3MOP_cytosolic  (cytoplasm)

658. 5-Amino-2-oxopentanoate:2-oxoglutarate aminotransferase (rxn02320), EC 2.6.1.9
   2-Oxoglutarate_cytosolic + L-histidinol-phosphate_cytosolic <=> L-Glutamate_cytosolic + imidazole-acetol-phosphate_cytosolic  (cytoplasm)

659. 4-Hydroxy-L-glutamate:2-oxoglutarate aminotransferase (rxn02339), EC 2.6.1.23
   2-Oxoglutarate_cytosolic + 4-Hydroxy-L-glutamate_cytosolic <=> L-Glutamate_cytosolic + 4-Hydroxy-2-oxoglutarate_cytosolic  (cytoplasm)

660. (5-Glutamyl)-peptide:amino-acid 5-glutamyltransferase (rxn02791), EC 2.3.2.2
   L-Glutamate_cytosolic + L-3-Cyanoalanine_cytosolic <=> H2O_cytosolic + gamma-Glutamyl-beta-cyanoalanine_cytosolic  (cytoplasm)

661. (S)-Malate hydro-lyase (rxn00799), EC 4.2.1.2
   L-Malate_cytosolic <=> H2O_cytosolic + Fumarate_cytosolic  (cytoplasm)

662. N-(L-Argininosuccinate) arginie-lyase (rxn00802), EC 4.3.2.1
   L-Argininosuccinate_cytosolic <=> Fumarate_cytosolic + L-Arginine_cytosolic  (cytoplasm)

663. L-Arginine:tRNA(Arg) ligase (AMP-forming) (rxn06432), EC 6.1.1.19
   ATP_cytosolic + H_cytosolic + tRNA(Arg) + L-Arginine_cytosolic => AMP_cytosolic + PPi_cytosolic + L-Arginyl-tRNA  (cytoplasm)

664. CDP-diacylglycerol synthetase (n-C16:1) (rxn08310), EC 2.7.7.41
   CTP_cytosolic + 1-2-dihexadec-9-enoyl-sn-glycerol-3-phosphate_cytosolic <=> PPi_cytosolic + CDP-1-2-dihexadec-9-enoylglycerol_cytosolic  (cytoplasm)

665. Phosphatidylserine syntase (n-C16:1) (rxn09209), EC 2.7.8.8
   L-Serine_cytosolic + CDP-1-2-dihexadec-9-enoylglycerol_cytosolic => H_cytosolic + CMP_cytosolic + phosphatidylserine-dihexadec-9-enoyl_cytosolic  (cytoplasm)

666. (3R)-3-Hydroxybutanoyl-[acyl-carrier protein]:NADP+ oxidoreductase (rxn05339_HBUR1), EC 1.1.1.100, 2.3.1.85, 2.3.1.86
   H_cytosolic + Acetoacetyl-ACP_cytosolic + NADPH_cytosolic => NADP_cytosolic + R-3-Hydroxybutanoyl-acyl-carrier-protein_cytosolic  (cytoplasm)

667. (3R)-3-Hydroxybutanoyl-[acyl-carrier-protein] hydro-lyase (rxn05329), EC 4.2.1.58
   R-3-Hydroxybutanoyl-acyl-carrier-protein_cytosolic <=> H2O_cytosolic + But-2-enoyl-acyl-carrier-protein_cytosolic  (cytoplasm)

668. Inosine 5'-monophosphate phosphohydrolase (rxn00831), EC 3.1.3.5, 3.1.3.99
   H2O_cytosolic + IMP_cytosolic => Phosphate_cytosolic + H_cytosolic + Inosine_cytosolic  (cytoplasm)

669. Octanoyl-[acyl-carrier protein]:malonyl-[acyl-carrier-protein] (rxn05343), EC 2.3.1.179, 2.3.1.180, 2.3.1.41
   H_cytosolic + Malonyl-acyl-carrierprotein_cytosolic + Octanoyl-ACP_cytosolic => ACP_cytosolic + CO2_cytosolic + 3-oxodecanoyl-acp_cytosolic  (cytoplasm)

670. trans-Octodec-2-enoyl-ACP:NAD+ oxidoreductase (A-specific) (rxn05464), EC 1.3.1.0
   H_cytosolic + NADH_cytosolic + trans-Octodec-2-enoyl-ACP_cytosolic => NAD_cytosolic + Octodecanoyl-ACP_cytosolic  (cytoplasm)

671. dihydrolipoylprotein:NAD+ oxidoreductase (rxn06493), EC 1.8.1.4
   NAD_cytosolic + Dihydrolipolprotein_cytosolic <=> H_cytosolic + NADH_cytosolic + Lipoylprotein_cytosolic  (cytoplasm)

672. potassium transport out via proton antiport (rxn05596), EC 2.A.37.-.-
   H_extracellular [extracellular] + K_cytosolic [cytoplasm] <=> H_cytosolic [cytoplasm] + K_extracellular [extracellular]

673. nitrite transport in via proton symport (rxn05625)
   H_extracellular [extracellular] + Nitrite_extracellular [extracellular] <=> H_cytosolic [cytoplasm] + Nitrite_cytosolic [cytoplasm]

674. nitrate transport in via proton symport (rxn05627)
   H_extracellular [extracellular] + Nitrate_extracellular [extracellular] <=> H_cytosolic [cytoplasm] + Nitrate_cytosolic [cytoplasm]

675. sulfate transport in via proton symport (rxn05651), EC 2.A.53.-.-
   Sulfate_extracellular [extracellular] + H_extracellular [extracellular] <=> H_cytosolic [cytoplasm] + Sulfate_cytosolic [cytoplasm] Closed in the default model.

676. cpd00155 phosphorylase (rxn05740)
   Phosphate_cytosolic + H_cytosolic + Glycogen_cytosolic <=> Glucose-1-phosphate_cytosolic + glycogenn-1_cytosolic  (cytoplasm)

677. Ammonia:ferredoxin oxidoreductase (rxn05893_Irreversible), EC 1.7.7.1
   8 H_cytosolic + Nitrite_cytosolic + 6 Reducedferredoxin_cytosolic => 2 H2O_cytosolic + NH3_cytosolic + 6 Oxidizedferredoxin_cytosolic  (cytoplasm)

678. Ferredoxin:NADP+ oxidoreductase (rxn05937), EC 1.18.1.2
   H_cytosolic + NADP_cytosolic + Reducedferredoxin_cytosolic <=> NADPH_cytosolic + Oxidizedferredoxin_cytosolic  (cytoplasm)

679. nitric oxide NADPH2 oxygen oxidoreductase Irreversible (rxn03991_Irreversible), EC 1.14.12.17
   NADPH_cytosolic + 2 O2_cytosolic + 2 NO_cytosolic => H_cytosolic + NADP_cytosolic + 2 Nitrate_cytosolic  (cytoplasm)

680. ferredoxin-nitrate reductase NO3 to NO2 (rxn05894_Irreversible), EC 1.7.7.2
   2 H_cytosolic + Nitrate_cytosolic + 2 Reducedferredoxin_cytosolic => H2O_cytosolic + Nitrite_cytosolic + 2 Oxidizedferredoxin_cytosolic  (cytoplasm)

681. IMP 1,2-hydrolase (decyclizing) (rxn00832), EC 2.1.2.3, 3.5.4.10
   H2O_cytosolic + IMP_cytosolic <=> FAICAR_cytosolic  (cytoplasm)

682. 10-Formyltetrahydrofolate:5'-phosphoribosyl-5-amino-4- (rxn03137), EC 2.1.2.3
   10-Formyltetrahydrofolate_cytosolic + AICAR_cytosolic <=> Tetrahydrofolate_cytosolic + FAICAR_cytosolic  (cytoplasm)

683. S-aminomethyldihydrolipoylprotein:(6S)-tetrahydrofolate (rxn06600), EC 2.1.2.10
   Tetrahydrofolate_cytosolic + S-Aminomethyldihydrolipoylprotein_cytosolic => NH3_cytosolic + 5-10-Methylenetetrahydrofolate_cytosolic + Dihydrolipolprotein_cytosolic  (cytoplasm)

684. Undecaprenyl-diphospho-N-acetylmuramoyl-(N-acetylglucosamine)- (rxn03406), EC 6.3.1.2
   ATP_cytosolic + NH3_cytosolic + Undecaprenyl-diphospho-N-acetylmuramoyl-N-acetylglucosamine-L-alanyl-D-glutamyl-L-lysyl-D-alanyl-D-alanine_cytosolic => Phosphate_cytosolic + H_cytosolic + ADP_cytosolic + Undecaprenyl-diphospho-N-acetylmuramoyl-N-acetylglucosamine-L-alanyl-D-glutaminyl-L-lysyl-D-alanyl-D-alanine_cytosolic  (cytoplasm)

685. O-Succinyl-L-homoserine succinate-lyase (adding cysteine) (rxn05957), EC 2.5.1.-, 2.5.1.48
   H2S_cytosolic + O-Succinyl-L-homoserine_cytosolic <=> H_cytosolic + Homocysteine_cytosolic + Succinate_cytosolic  (cytoplasm)

686. L-Tyrosine:tRNA(Tyr) ligase (AMP-forming) (rxn06280), EC 6.1.1.1
   ATP_cytosolic + H_cytosolic + tRNA(Tyr) + L-Tyrosine_cytosolic => AMP_cytosolic + PPi_cytosolic + L-Tyrosyl-tRNA(Tyr)  (cytoplasm)

687. CDP-diacylglycerol synthetase (n-C18:0) (rxn08311), EC 2.7.7.41
   CTP_cytosolic + 1-2-dioctadecanoyl-sn-glycerol-3-phosphate_cytosolic <=> PPi_cytosolic + CDP-1-2-dioctadecanoylglycerol_cytosolic  (cytoplasm)

688. Phosphatidylserine syntase (n-C18:0) (rxn09210), EC 2.7.8.8
   L-Serine_cytosolic + CDP-1-2-dioctadecanoylglycerol_cytosolic => H_cytosolic + CMP_cytosolic + phosphatidylserine-dioctadecanoyl_cytosolic  (cytoplasm)

689. L-Alanine:tRNA(Ala) ligase (AMP-forming) (rxn06300), EC 6.1.1.7
   ATP_cytosolic + H_cytosolic + tRNA(Ala) + L-Alanine_cytosolic => AMP_cytosolic + PPi_cytosolic + L-Alanyl-tRNA  (cytoplasm)

690. CDP-diacylglycerol synthetase (n-C18:1) (rxn08312), EC 2.7.7.41
   CTP_cytosolic + 1-2-dioctadec-11-enoyl-sn-glycerol-3-phosphate_cytosolic <=> PPi_cytosolic + CDP-1-2-dioctadec-11-enoylglycerol_cytosolic  (cytoplasm)

691. Phosphatidylserine syntase (n-C18:1) (rxn09211), EC 2.7.8.8
   L-Serine_cytosolic + CDP-1-2-dioctadec-11-enoylglycerol_cytosolic => H_cytosolic + CMP_cytosolic + phosphatidylserine-dioctadec-11-enoyl_cytosolic  (cytoplasm)

692. glycine:lipoylprotein oxidoreductase (decarboxylating and (rxn06377), EC 1.4.4.2
   H_cytosolic + Glycine_cytosolic + Lipoylprotein_cytosolic => CO2_cytosolic + S-Aminomethyldihydrolipoylprotein_cytosolic  (cytoplasm)

693. L-Glutamine:tRNA(Gln) ligase (AMP-forming) (rxn06437), EC 6.1.1.18
   ATP_cytosolic + H_cytosolic + tRNA(Gln) + L-Glutamine_cytosolic => AMP_cytosolic + PPi_cytosolic + Gln-tRNA(Gln)  (cytoplasm)

694. Heme O synthase (rxn08707), EC 2.5.1.-
   H2O_cytosolic + Heme_cytosolic + Farnesyldiphosphate_cytosolic <=> PPi_cytosolic + hemeO_cytosolic  (cytoplasm)

695. Glycine:tRNA(Gly) ligase (AMP-forming) (rxn06438), EC 6.1.1.14
   ATP_cytosolic + H_cytosolic + tRNA(Gly) + Glycine_cytosolic => AMP_cytosolic + PPi_cytosolic + Glycyl-tRNA(Gly)  (cytoplasm)

696. L-Histidine:tRNA(His) ligase (AMP-forming) (rxn06439), EC 6.1.1.21
   ATP_cytosolic + H_cytosolic + tRNA(His) + L-Histidine_cytosolic => AMP_cytosolic + PPi_cytosolic + L-Histidyl-tRNA(His)  (cytoplasm)

697. L-Isoleucine:tRNA(Ile) ligase (AMP-forming) (rxn06440), EC 6.1.1.5
   ATP_cytosolic + H_cytosolic + tRNA(Ile) + L-Isoleucine_cytosolic => AMP_cytosolic + PPi_cytosolic + L-Isoleucyl-tRNA(Ile)  (cytoplasm)

698. L-Leucine:tRNA(Leu) ligase (AMP-forming) (rxn06441), EC 6.1.1.4
   ATP_cytosolic + H_cytosolic + tRNA(Leu) + L-Leucine_cytosolic => AMP_cytosolic + PPi_cytosolic + L-Leucyl-tRNA  (cytoplasm)

699. L-Methionine:tRNAMet ligase (AMP-forming) (rxn06443), EC 6.1.1.10
   ATP_cytosolic + H_cytosolic + tRNA(Met) + L-Methionine_cytosolic => AMP_cytosolic + PPi_cytosolic + L-Methionyl-tRNA  (cytoplasm)

700. L-Phenylalanine:tRNA(Ala) ligase (AMP-forming) (rxn06444), EC 6.1.1.20
   ATP_cytosolic + H_cytosolic + tRNA(Phe) + L-Phenylalanine_cytosolic => AMP_cytosolic + PPi_cytosolic + L-Phenylalanyl-tRNA(Phe)  (cytoplasm)

701. L-Proline:tRNA(Pro) ligase (AMP-forming) (rxn06445), EC 6.1.1.15
   ATP_cytosolic + H_cytosolic + tRNA(Pro) + L-Proline_cytosolic => AMP_cytosolic + PPi_cytosolic + L-Prolyl-tRNA(Pro)  (cytoplasm)

702. L-Tryptophan -tRNA(Trp) ligase (AMP-forming) (rxn06448), EC 6.1.1.2
   ATP_cytosolic + H_cytosolic + tRNA(Trp) + L-Tryptophan_cytosolic => AMP_cytosolic + PPi_cytosolic + L-Tryptophanyl-tRNA(Trp)  (cytoplasm)

703. L-Valine:tRNAVal ligase (AMP-forming) (rxn06449), EC 6.1.1.9
   ATP_cytosolic + H_cytosolic + tRNA(Val) + L-Valine_cytosolic => AMP_cytosolic + PPi_cytosolic + L-Valyl-tRNA(Val)  (cytoplasm)

704. NADPH:protein-disulfide oxidoreductase (rxn06526), EC 1.8.1.8
   NADP_cytosolic + Protein-dithiol_cytosolic <=> H_cytosolic + NADPH_cytosolic + Protein-disulfide_cytosolic  (cytoplasm)

705. L-glutamate-semialdehyde: NADP+ (rxn06591_GLUTRR), EC 1.2.1.70
   H_cytosolic + NADPH_cytosolic + L-Glutamyl-tRNA-Glu_cytosolic => NADP_cytosolic + tRNA-Glu_cytosolic + L-Glutamate1-semialdehyde_cytosolic  (cytoplasm)

706. (S)-4-Amino-5-oxopentanoate 4,5-aminomutase (rxn01629_G1SATi), EC 5.4.3.8
   L-Glutamate1-semialdehyde_cytosolic => 5-Aminolevulinate_cytosolic  (cytoplasm)

707. 5-Aminolevulinate hydro-lyase(adding 5-aminolevulinate and (rxn00029), EC 4.2.1.24
   2 5-Aminolevulinate_cytosolic => 2 H2O_cytosolic + H_cytosolic + Porphobilinogen_cytosolic  (cytoplasm)

708. myo-Inositol 1-phosphate phosphahydrolase (rxn00881), EC 3.1.3.25
   H2O_cytosolic + Inositol-1-phosphate_cytosolic => Phosphate_cytosolic + H_cytosolic + L-Inositol_cytosolic  (cytoplasm)

709. L-Aspartate:tRNA(Asp) ligase (AMP-forming) (rxn06936), EC 6.1.1.12, 6.1.1.23
   ATP_cytosolic + H_cytosolic + tRNA(Asp) + L-Aspartate_cytosolic => AMP_cytosolic + PPi_cytosolic + L-Aspartyl-tRNA(Asp)  (cytoplasm)

710. L-Glutamate:tRNA(Glu) ligase (AMP-forming) (rxn06937), EC 6.1.1.17, 6.1.1.24
   ATP_cytosolic + H_cytosolic + tRNA-Glu_cytosolic + L-Glutamate_cytosolic => AMP_cytosolic + PPi_cytosolic + L-Glutamyl-tRNA-Glu_cytosolic  (cytoplasm)

711. 1-hydroxy-2-methyl-2-(E)-butenyl 4-diphosphate reductase (dmpp) (rxn08352), EC 1.17.1.2
   H_cytosolic + NADH_cytosolic + 1-Hydroxy-2-methyl-2-butenyl-4-diphosphate_cytosolic => H2O_cytosolic + NAD_cytosolic + DMAPP_cytosolic  (cytoplasm)

712. myo-Inositol 4-phosphate phosphahydrolase (rxn00882), EC 3.1.3.25
   H2O_cytosolic + Inositol-4-phosphate_cytosolic => Phosphate_cytosolic + H_cytosolic + L-Inositol_cytosolic  (cytoplasm)

713. 1-hydroxy-2-methyl-2-(E)-butenyl 4-diphosphate reductase (ipdp) (rxn08756), EC 1.17.1.2
   H_cytosolic + NADH_cytosolic + 1-Hydroxy-2-methyl-2-butenyl-4-diphosphate_cytosolic => H2O_cytosolic + NAD_cytosolic + Isopentenyldiphosphate_cytosolic  (cytoplasm)

714. 1D-myo-Inositol 3-phosphate phosphahydrolase (rxn00883), EC 3.1.3.25
   H2O_cytosolic + Inositol-3-phosphate_cytosolic => Phosphate_cytosolic + H_cytosolic + L-Inositol_cytosolic  (cytoplasm)

715. Lysophospholipase L1 (2-acylglycerophosphotidate, n-C14:0) (periplasm) (rxn08797), EC 3.1.1.5
   H2O_cytosolic + 1-tetradecanoyl-sn-glycerol-3-phosphate_cytosolic <=> H_cytosolic + Glycerol-3-phosphate_cytosolic + Myristic-acid_cytosolic  (cytoplasm)

716. glycerol-3-phosphate acyltransferase (C14:0) (rxn08547), EC 2.3.1.15
   Myristoyl-ACP_cytosolic + Glycerol-3-phosphate_cytosolic => ACP_cytosolic + 1-tetradecanoyl-sn-glycerol-3-phosphate_cytosolic  (cytoplasm)

717. Phospholipase A2 (phosphatidate, n-C14:0) (periplasm) (rxn09145), EC 3.1.1.4
   H2O_cytosolic + 1-2-ditetradecanoyl-sn-glycerol-3-phosphate_cytosolic <=> H_cytosolic + Myristic-acid_cytosolic + 1-tetradecanoyl-sn-glycerol-3-phosphate_cytosolic  (cytoplasm)

718. Lysophospholipase L1 (2-acylglycerophosphotidate, n-C14:1) (periplasm) (rxn08798), EC 3.1.1.5
   H2O_cytosolic + 1-tetradec-7-enoyl-sn-glycerol-3-phosphate_cytosolic <=> H_cytosolic + Glycerol-3-phosphate_cytosolic + tetradecenoate_cytosolic  (cytoplasm)

719. glycerol-3-phosphate acyltransferase (C14:1) (rxn08548), EC 2.3.1.15
   Tetradecenoyl-ACP_cytosolic + Glycerol-3-phosphate_cytosolic => ACP_cytosolic + 1-tetradec-7-enoyl-sn-glycerol-3-phosphate_cytosolic  (cytoplasm)

720. Phospholipase A2 (phosphatidate, n-C14:1) (periplasm) (rxn09146), EC 3.1.1.4
   H2O_cytosolic + 1-2-ditetradec-7-enoyl-sn-glycerol-3-phosphate_cytosolic <=> H_cytosolic + 1-tetradec-7-enoyl-sn-glycerol-3-phosphate_cytosolic + tetradecenoate_cytosolic  (cytoplasm)

721. Lysophospholipase L1 (2-acylglycerophosphotidate, n-C16:1) (periplasm) (rxn08800), EC 3.1.1.5
   H2O_cytosolic + 1-hexadec-9-enoyl-sn-glycerol-3-phosphate_cytosolic <=> H_cytosolic + Glycerol-3-phosphate_cytosolic + hexadecenoate_cytosolic  (cytoplasm)

722. glycerol-3-phosphate acyltransferase (C16:0) (rxn08549), EC 2.3.1.15
   Palmitoyl-ACP_cytosolic + Glycerol-3-phosphate_cytosolic => ACP_cytosolic + 1-hexadecanoyl-sn-glycerol-3-phosphate_cytosolic  (cytoplasm)

723. Phospholipase A2 (phosphatidate, n-C16:0) (periplasm) (rxn09147), EC 3.1.1.4
   H2O_cytosolic + 1-2-dihexadecanoyl-sn-glycerol-3-phosphate_cytosolic <=> H_cytosolic + Palmitate_cytosolic + 1-hexadecanoyl-sn-glycerol-3-phosphate_cytosolic  (cytoplasm)

724. Lysophospholipase L1 (2-acylglycerophosphotidate, n-C18:0) (periplasm) (rxn08801), EC 3.1.1.5
   H2O_cytosolic + 1-octadecanoyl-sn-glycerol-3-phosphate_cytosolic <=> H_cytosolic + Glycerol-3-phosphate_cytosolic + ocdca_cytosolic  (cytoplasm)

725. glycerol-3-phosphate acyltransferase (C16:1) (rxn08550), EC 2.3.1.15
   Hexadecenoyl-ACP_cytosolic + Glycerol-3-phosphate_cytosolic => ACP_cytosolic + 1-hexadec-9-enoyl-sn-glycerol-3-phosphate_cytosolic  (cytoplasm)

726. Phospholipase A2 (phosphatidate, n-C16:1) (periplasm) (rxn09148), EC 3.1.1.4
   H2O_cytosolic + 1-2-dihexadec-9-enoyl-sn-glycerol-3-phosphate_cytosolic <=> H_cytosolic + 1-hexadec-9-enoyl-sn-glycerol-3-phosphate_cytosolic + hexadecenoate_cytosolic  (cytoplasm)

727. Lysophospholipase L1 (2-acylglycerophosphotidate, n-C18:1) (periplasm) (rxn08802), EC 3.1.1.5
   H2O_cytosolic + 1-octadec-11-enoyl-sn-glycerol-3-phosphate_cytosolic <=> H_cytosolic + Glycerol-3-phosphate_cytosolic + octadecenoate_cytosolic  (cytoplasm)

728. glycerol-3-phosphate acyltransferase (C18:0) (rxn08551), EC 2.3.1.15
   Glycerol-3-phosphate_cytosolic + Octadecanoyl-ACP_cytosolic => ACP_cytosolic + 1-octadecanoyl-sn-glycerol-3-phosphate_cytosolic  (cytoplasm)

729. Phospholipase A2 (phosphatidate, n-C18:0) (periplasm) (rxn09149), EC 3.1.1.4
   H2O_cytosolic + 1-2-dioctadecanoyl-sn-glycerol-3-phosphate_cytosolic <=> H_cytosolic + 1-octadecanoyl-sn-glycerol-3-phosphate_cytosolic + ocdca_cytosolic  (cytoplasm)

730. Lysophospholipase L1 (2-acylglycerophosphoethanolamine, n-C14:0) (periplasm) (rxn08804), EC 3.1.1.5
   H2O_cytosolic + 1-Acyl-sn-glycero-3-phosphoethanolamine-tetradecanoyl_cytosolic <=> H_cytosolic + Glycerophosphoethanolamine_cytosolic + Myristic-acid_cytosolic  (cytoplasm)

731. Lysophospholipase L1 (2-acylglycerophosphoethanolamine, n-C14:1) (periplasm) (rxn08805), EC 3.1.1.5
   H2O_cytosolic + 1-Acyl-sn-glycero-3-phosphoethanolamine-tetradec-7-enoyl_cytosolic <=> H_cytosolic + Glycerophosphoethanolamine_cytosolic + tetradecenoate_cytosolic  (cytoplasm)

732. Lysophospholipase L1 (2-acylglycerophosphoethanolamine, n-C16:0) (periplasm) (rxn08806), EC 3.1.1.5
   H2O_cytosolic + 1-Acyl-sn-glycero-3-phosphoethanolamine-hexadecanoyl_cytosolic <=> H_cytosolic + Palmitate_cytosolic + Glycerophosphoethanolamine_cytosolic  (cytoplasm)

733. Lysophospholipase L1 (2-acylglycerophosphoethanolamine, n-C16:1) (periplasm) (rxn08807), EC 3.1.1.5
   H2O_cytosolic + 1-Acyl-sn-glycero-3-phosphoethanolamine-hexadec-9-enoyl_cytosolic <=> H_cytosolic + Glycerophosphoethanolamine_cytosolic + hexadecenoate_cytosolic  (cytoplasm)

734. Lysophospholipase L1 (2-acylglycerophosphoethanolamine, n-C18:1) (periplasm) (rxn08809), EC 3.1.1.5
   H2O_cytosolic + L-2-Lysophosphatidylethanolamine_cytosolic <=> H_cytosolic + Glycerophosphoethanolamine_cytosolic + octadecenoate_cytosolic  (cytoplasm)

735. Lysophospholipase L2 (2-acylglycerophosphoethanolamine, n-C14:0) (rxn08839), EC 3.1.1.5
   H2O_cytosolic + 2-Acyl-sn-glycero-3-phosphoethanolamine-tetradecanoyl_cytosolic <=> H_cytosolic + Glycerophosphoethanolamine_cytosolic + Myristic-acid_cytosolic  (cytoplasm)

736. Lysophospholipase L2 (2-acylglycerophosphoethanolamine, n-C14:1) (rxn08840), EC 3.1.1.5
   H2O_cytosolic + 2-Acyl-sn-glycero-3-phosphoethanolamine-tetradec-7-enoyl_cytosolic <=> H_cytosolic + Glycerophosphoethanolamine_cytosolic + tetradecenoate_cytosolic  (cytoplasm)

737. Lysophospholipase L2 (2-acylglycerophosphoethanolamine, n-C16:0) (rxn08841), EC 3.1.1.5
   H2O_cytosolic + 2-Acyl-sn-glycero-3-phosphoethanolamine-n-C16-0_cytosolic <=> H_cytosolic + Palmitate_cytosolic + Glycerophosphoethanolamine_cytosolic  (cytoplasm)

738. Lysophospholipase L2 (2-acylglycerophosphoethanolamine, n-C16:1) (rxn08842), EC 3.1.1.5
   H2O_cytosolic + 2-Acyl-sn-glycero-3-phosphoethanolamine-hexadec-9-enoyl_cytosolic <=> H_cytosolic + Glycerophosphoethanolamine_cytosolic + hexadecenoate_cytosolic  (cytoplasm)

739. Lysophospholipase L2 (2-acylglycerophosphoethanolamine, n-C18:0) (rxn08843), EC 3.1.1.5
   H2O_cytosolic + 2-Acyl-sn-glycero-3-phosphoethanolamine-n-C18-0_cytosolic <=> H_cytosolic + Glycerophosphoethanolamine_cytosolic + ocdca_cytosolic  (cytoplasm)

740. Lysophospholipase L2 (2-acylglycerophosphoethanolamine, n-C18:1) (rxn08844), EC 3.1.1.5
   H2O_cytosolic + 2-Acyl-sn-glycero-3-phosphoethanolamine-octadec-11-enoyl_cytosolic <=> H_cytosolic + Glycerophosphoethanolamine_cytosolic + octadecenoate_cytosolic  (cytoplasm)

741. Lysophospholipase L1 (2-acylglycerophosphoethanolamine, n-C18:0) (periplasm) (rxn08808), EC 3.1.1.5
   H2O_cytosolic + H_cytosolic + L-2-Lysophosphatidylethanolamine_cytosolic => Glycerophosphoethanolamine_cytosolic + ocdca_cytosolic  (cytoplasm)

742. Lysophospholipase L1 (2-acylglycerophosphoglycerol, n-C18:0) (periplasm) (rxn08815), EC 3.1.1.5
   H2O_cytosolic + 1-Acyl-sn-glycero-3-phosphoglycerol-octadecanoyl_cytosolic <=> H_cytosolic + Glycerophosphoglycerol_cytosolic + ocdca_cytosolic  (cytoplasm)

743. Glycerophosphodiester phosphodiesterase (Glycerophosphoglycerol) (rxn08669), EC 3.1.4.46
   H2O_cytosolic + Glycerophosphoglycerol_cytosolic <=> Glycerol_cytosolic + Glycerol-3-phosphate_cytosolic  (cytoplasm)

744. glycerol-3-phosphate acyltransferase (C18:1) (rxn08552), EC 2.3.1.15
   Octadecenoyl-ACP_cytosolic + Glycerol-3-phosphate_cytosolic => ACP_cytosolic + 1-octadec-11-enoyl-sn-glycerol-3-phosphate_cytosolic  (cytoplasm)

745. Phospholipase A2 (phosphatidate, n-C18:1) (periplasm) (rxn09150), EC 3.1.1.4
   H2O_cytosolic + 1-2-dioctadec-11-enoyl-sn-glycerol-3-phosphate_cytosolic <=> H_cytosolic + 1-octadec-11-enoyl-sn-glycerol-3-phosphate_cytosolic + octadecenoate_cytosolic  (cytoplasm)

746. Lysophospholipase L1 (2-acylglycerophosphoglycerol, n-C14:0) (periplasm) (rxn08811), EC 3.1.1.5
   H2O_cytosolic + 1-Acyl-sn-glycero-3-phosphoglycerol-tetradecanoyl_cytosolic <=> H_cytosolic + Myristic-acid_cytosolic + Glycerophosphoglycerol_cytosolic  (cytoplasm)

747. Lysophospholipase L1 (2-acylglycerophosphoglycerol, n-C14:1) (periplasm) (rxn08812), EC 3.1.1.5
   H2O_cytosolic + 1-Acyl-sn-glycero-3-phosphoglycerol-tetradec-7-enoyl_cytosolic <=> H_cytosolic + Glycerophosphoglycerol_cytosolic + tetradecenoate_cytosolic  (cytoplasm)

748. Lysophospholipase L1 (2-acylglycerophosphoglycerol, n-C16:0) (periplasm) (rxn08813), EC 3.1.1.5
   H2O_cytosolic + 1-Acyl-sn-glycero-3-phosphoglycerol-hexadecanoyl_cytosolic <=> H_cytosolic + Palmitate_cytosolic + Glycerophosphoglycerol_cytosolic  (cytoplasm)

749. Lysophospholipase L1 (2-acylglycerophosphoglycerol, n-C16:1) (periplasm) (rxn08814), EC 3.1.1.5
   H2O_cytosolic + 1-Acyl-sn-glycero-3-phosphoglycerol-hexadec-9-enoyl_cytosolic <=> H_cytosolic + Glycerophosphoglycerol_cytosolic + hexadecenoate_cytosolic  (cytoplasm)

750. Lysophospholipase L1 (2-acylglycerophosphoglycerol, n-C18:1) (periplasm) (rxn08816), EC 3.1.1.5
   H2O_cytosolic + 1-Acyl-sn-glycero-3-phosphoglycerol-octadec-11-enoyl_cytosolic <=> H_cytosolic + Glycerophosphoglycerol_cytosolic + octadecenoate_cytosolic  (cytoplasm)

751. Lysophospholipase L2 (2-acylglycerophosphoglycerol, n-C14:0) (rxn08846), EC 3.1.1.5
   H2O_cytosolic + 2-Acyl-sn-glycero-3-phosphoglycerol-tetradecanoyl_cytosolic <=> H_cytosolic + Myristic-acid_cytosolic + Glycerophosphoglycerol_cytosolic  (cytoplasm)

752. Lysophospholipase L2 (2-acylglycerophosphoglycerol, n-C14:1) (rxn08847), EC 3.1.1.5
   H2O_cytosolic + 2-Acyl-sn-glycero-3-phosphoglycerol-tetradec-7-enoyl_cytosolic <=> H_cytosolic + Glycerophosphoglycerol_cytosolic + tetradecenoate_cytosolic  (cytoplasm)

753. Lysophospholipase L2 (2-acylglycerophosphoglycerol, n-C16:0) (rxn08848), EC 3.1.1.5
   H2O_cytosolic + 2-Acyl-sn-glycero-3-phosphoglycerol-hexadecanoyl_cytosolic <=> H_cytosolic + Palmitate_cytosolic + Glycerophosphoglycerol_cytosolic  (cytoplasm)

754. Lysophospholipase L2 (2-acylglycerophosphoglycerol, n-C16:1) (rxn08849), EC 3.1.1.5
   H2O_cytosolic + 2-Acyl-sn-glycero-3-phosphoglycerol-hexadec-9-enoyl_cytosolic <=> H_cytosolic + Glycerophosphoglycerol_cytosolic + hexadecenoate_cytosolic  (cytoplasm)

755. Lysophospholipase L2 (2-acylglycerophosphoglycerol, n-C18:0) (rxn08850), EC 3.1.1.5
   H2O_cytosolic + 2-Acyl-sn-glycero-3-phosphoglycerol-octadecanoyl_cytosolic <=> H_cytosolic + Glycerophosphoglycerol_cytosolic + ocdca_cytosolic  (cytoplasm)

756. Lysophospholipase L2 (2-acylglycerophosphoglycerol, n-C18:1) (rxn08851), EC 3.1.1.5
   H2O_cytosolic + 2-Acyl-sn-glycero-3-phosphoglycerol-octadec-11-enoyl_cytosolic <=> H_cytosolic + Glycerophosphoglycerol_cytosolic + octadecenoate_cytosolic  (cytoplasm)

757. Lysophospholipase L2 (2-acylglycerophosphotidate, n-C14:0) (rxn08818), EC 3.1.1.5
   H2O_cytosolic + 2-tetradecanoyl-sn-glycerol-3-phosphate_cytosolic <=> H_cytosolic + Glycerol-3-phosphate_cytosolic + Myristic-acid_cytosolic  (cytoplasm)

758. Lysophospholipase L2 (2-acylglycerophosphotidate, n-C14:1) (rxn08819), EC 3.1.1.5
   H2O_cytosolic + 2-tetradec-7-enoyl-sn-glycerol-3-phosphate_cytosolic <=> H_cytosolic + Glycerol-3-phosphate_cytosolic + tetradecenoate_cytosolic  (cytoplasm)

759. Lysophospholipase L2 (2-acylglycerophosphotidate, n-C16:0) (rxn08820), EC 3.1.1.5
   H2O_cytosolic + 2-hexadecanoyl-sn-glycerol-3-phosphate_cytosolic <=> H_cytosolic + Glycerol-3-phosphate_cytosolic + Palmitate_cytosolic  (cytoplasm)

760. Lysophospholipase L2 (2-acylglycerophosphotidate, n-C16:1) (rxn08821), EC 3.1.1.5
   H2O_cytosolic + 2-hexadec-9-enoyl-sn-glycerol-3-phosphate_cytosolic <=> H_cytosolic + Glycerol-3-phosphate_cytosolic + hexadecenoate_cytosolic  (cytoplasm)

761. Lysophospholipase L2 (2-acylglycerophosphotidate, n-C18:0) (rxn08822), EC 3.1.1.5
   H2O_cytosolic + 2-octadecanoyl-sn-glycerol-3-phosphate_cytosolic <=> H_cytosolic + Glycerol-3-phosphate_cytosolic + ocdca_cytosolic  (cytoplasm)

762. Lysophospholipase L2 (2-acylglycerophosphotidate, n-C18:1) (rxn08823), EC 3.1.1.5
   H2O_cytosolic + 2-octadec-11-enoyl-sn-glycerol-3-phosphate_cytosolic <=> H_cytosolic + Glycerol-3-phosphate_cytosolic + octadecenoate_cytosolic  (cytoplasm)

763. myristoyl-glycerol-3-phosphate O-acyltransferase (rxn10203), EC 2.3.1.15
   Glycerol-3-phosphate_cytosolic + Myristoyl-CoA_cytosolic => CoA_cytosolic + 1-tetradecanoyl-sn-glycerol-3-phosphate_cytosolic  (cytoplasm)

764. fatty-acid--CoA ligase (octadecenoate) (rxn09448)
   ATP_cytosolic + H_cytosolic + CoA_cytosolic + octadecenoate_cytosolic => AMP_cytosolic + PPi_cytosolic + Octadecenoyl-CoA_cytosolic  (cytoplasm)